Menaquinone and Phylloquinone Biosynthesis in an organism or community that the file does not name
Subsystem of MEint4252Balanced (celawson87/reverseEcology), a genome-scale metabolic model of an organism or community that the file does not name. It holds 4 reactions and 6 genes.

- H+ + Isochorismate + 2-Oxoglutarate -> CO2 + 2-Succinyl-5-enolpyruvyl-6-hydroxy-3-cyclohexene-1-carboxylate in the cytoplasm. 2-succinyl-5-enolpyruvyl-6-hydroxy-3-cyclohexene-1-carboxylate (EC 2.2.1.9), encoded by kb|g.236121.CDS.289 or kb|g.236121.CDS.1082.
- ATP + CoA + H+ + Succinylbenzoate -> PPi + AMP + Succinylbenzoyl-CoA in the cytoplasm. O-Succinylbenzoate:CoA ligase (AMP-forming) (EC 6.2.1.26), encoded by kb|g.236121.CDS.292 or kb|g.236121.CDS.1081.
- H+ + Succinylbenzoyl-CoA -> H2O + 1,4-Dihydroxy-2-naphthoyl-CoA in the cytoplasm. rxn05024 (EC 4.1.3.36), encoded by kb|g.236121.CDS.291 or kb|g.236121.CDS.1035.
- Succinylbenzoyl-CoA -> CoA + 1-4-Dihydroxy-2-naphthoate in the cytoplasm. O-Succinylbenzoyl-CoA 1,4-dihydroxy-2-naphthoate-lyase (EC 4.1.3.36), encoded by kb|g.236121.CDS.291 or kb|g.236121.CDS.1035.